Diaphorobacter-nitroreducens (paromita98/RECONSTRUCTION-OF-GENOME-SCALE-METABOLIC-MODEL): diacylglycerol and triacylglycerol biosynthesis
Organism: Diaphorobacter nitroreducens
34 reactions.

1. Acyl-CoA:2-acyl-sn-glycerol-3-phosphate O-acyltransferase, EC 2.3.1.51
   Acyl-CoA + 2-Acyl-sn-glycerol 3-phosphate → H+ + CoA + 1,2-diacyl-sn-glycerol 3-phosphate  (cytosol)
   KEGG R02242; MetaNetX MNXR107401

2. Acyl-CoA:sn-glycerol-3-phosphate 2-O-acyltransferase, EC 2.3.1.15
   Glycerol-3-phosphate + Acyl-CoA → CoA + 2-Acyl-sn-glycerol 3-phosphate  (cytosol)
   KEGG R06872; MetaNetX MNXR110603

3. 1-tetradecanoyl-sn-glycerol 3-phosphate O-acyltransferase (n-C12:0), EC 2.3.1.51
   H+ + Dodecanoyl-ACP + 1-dodecanoyl-sn-glycerol 3-phosphate → ACP + 1,2-didodecanoyl-sn-glycerol 3-phosphate  (cytosol)

4. 1-tetradecanoyl-sn-glycerol 3-phosphate O-acyltransferase (n-C14:0), EC 2.3.1.51
   H+ + Myristoyl-ACP + 1-tetradecanoyl-sn-glycerol 3-phosphate ⇌ ACP + 1,2-ditetradecanoyl-sn-glycerol 3-phosphate  (cytosol)
   MetaNetX MNXR120588

5. glycerol-3-phosphate acyltransferase (C14:0), EC 2.3.1.15
   Glycerol-3-phosphate + Myristoyl-ACP ⇌ ACP + 1-tetradecanoyl-sn-glycerol 3-phosphate  (cytosol)
   MetaNetX MNXR120583

6. myristoyl-1-acylglycerol-3-phosphate O-acyltransferase, EC 2.3.1.51
   H+ + Myristoyl-CoA + 1-tetradecanoyl-sn-glycerol 3-phosphate → CoA + 1,2-ditetradecanoyl-sn-glycerol 3-phosphate  (cytosol)
   MetaNetX MNXR120587

7. 1-tetradec-7-enoyl-sn-glycerol 3-phosphate O-acyltransferase (n-C14:1), EC 2.3.1.51
   Tetradecenoyl-ACP + 1-tetradec-7-enoyl-sn-glycerol 3-phosphate → ACP + 1,2-ditetradec-7-enoyl-sn-glycerol 3-phosphate  (cytosol)

8. 1-hexadecanoyl-sn-glycerol 3-phosphate O-acyltransferase (n-C16:0), EC 2.3.1.51
   Palmitoyl-ACP + 1-hexadecanoyl-sn-glycerol 3-phosphate → ACP + 1,2-dihexadecanoyl-sn-glycerol 3-phosphate  (cytosol)

9. 1-hexadec-7-enoyl-sn-glycerol 3-phosphate O-acyltransferase (n-C16:1), EC 2.3.1.51
   Hexadecenoyl-ACP + 1-hexadec-9-enoyl-sn-glycerol 3-phosphate → ACP + 1,2-dihexadec-9-enoyl-sn-glycerol 3-phosphate  (cytosol)

10. 1-octadecanoyl-sn-glycerol 3-phosphate O-acyltransferase (n-C18:0), EC 2.3.1.51
   H+ + Octadecanoyl-ACP + 1-octadecanoyl-sn-glycerol 3-phosphate → ACP + 1,2-dioctadecanoyl-sn-glycerol 3-phosphate  (cytosol)

11. 1-octadec-7-enoyl-sn-glycerol 3-phosphate O-acyltransferase (n-C18:1), EC 2.3.1.51
   Octadecenoyl-ACP + 1-octadec-11-enoyl-sn-glycerol 3-phosphate → ACP + 1,2-dioctadec-11-enoyl-sn-glycerol 3-phosphate  (cytosol)

12. glycerol-3-phosphate acyltransferase (C12:0), EC 2.3.1.15
   Glycerol-3-phosphate + Dodecanoyl-ACP → ACP + 1-dodecanoyl-sn-glycerol 3-phosphate  (cytosol)

13. glycerol-3-phosphate acyltransferase (C14:1), EC 2.3.1.15
   H+ + Glycerol-3-phosphate + Tetradecenoyl-ACP → ACP + 1-tetradec-7-enoyl-sn-glycerol 3-phosphate  (cytosol)

14. glycerol-3-phosphate acyltransferase (C16:0), EC 2.3.1.15
   H+ + Glycerol-3-phosphate + Palmitoyl-ACP → ACP + 1-hexadecanoyl-sn-glycerol 3-phosphate  (cytosol)

15. glycerol-3-phosphate: acyl-coa acyltransferase (16:0), EC 2.3.1.15
   CoA + 1-hexadecanoyl-sn-glycerol 3-phosphate → H+ + Glycerol-3-phosphate + Palmitoyl-CoA  (cytosol)

16. glycerol-3-phosphate acyltransferase (C16:1), EC 2.3.1.15
   H+ + Glycerol-3-phosphate + Hexadecenoyl-ACP → ACP + 1-hexadec-9-enoyl-sn-glycerol 3-phosphate  (cytosol)

17. glycerol-3-phosphate acyltransferase (C18:0), EC 2.3.1.15
   Glycerol-3-phosphate + Octadecanoyl-ACP → ACP + 1-octadecanoyl-sn-glycerol 3-phosphate  (cytosol)

18. stearoyl-1-acylglycerol-3-phosphate O-acyltransferase, EC 2.3.1.51
   H+ + strcoa + 1-octadecanoyl-sn-glycerol 3-phosphate → CoA + 1,2-dioctadecanoyl-sn-glycerol 3-phosphate  (cytosol)

19. glycerol-3-phosphate acyltransferase (C18:1), EC 2.3.1.15
   H+ + Glycerol-3-phosphate + Octadecenoyl-ACP → ACP + 1-octadec-11-enoyl-sn-glycerol 3-phosphate  (cytosol)

20. myristoyl-glycerol-3-phosphate O-acyltransferase, EC 2.3.1.15
   Glycerol-3-phosphate + Myristoyl-CoA → CoA + 1-tetradecanoyl-sn-glycerol 3-phosphate  (cytosol)

21. acyl-CoA:sn-glycerol-3-phosphate 1-O-acyltransferase, EC 2.3.1.15
   Glycerol-3-phosphate + strcoa → CoA + 1-octadecanoyl-sn-glycerol 3-phosphate  (cytosol)

22. isoheptadecanoyl-glycerol-3-phosphate O-acyltransferase, EC 2.3.1.15
   Glycerol-3-phosphate + fa11coa → CoA + 1-isoheptadecanoyl-sn-glycerol 3-phosphate  (cytosol)

23. isoheptadecanoyl-1-acylglycerol-3-phosphate O-acyltransferase, EC 2.3.1.51
   fa11coa + 1-isoheptadecanoyl-sn-glycerol 3-phosphate → H+ + CoA + 1,2-diisoheptadecanoyl-sn-glycerol 3-phosphate  (cytosol)

24. anteisoheptadecanoyl-glycerol-3-phosphate O-acyltransferase, EC 2.3.1.15
   Glycerol-3-phosphate + fa12coa → CoA + 1-anteisoheptadecanoyl-sn-glycerol 3-phosphate  (cytosol)

25. anteisoheptadecanoyl-1-acylglycerol-3-phosphate O-acyltransferase, EC 2.3.1.51
   fa12coa + 1-anteisoheptadecanoyl-sn-glycerol 3-phosphate → H+ + CoA + 1,2-dianteisoheptadecanoyl-sn-glycerol 3-phosphate  (cytosol)

26. isotetradecanoyl-glycerol-3-phosphate O-acyltransferase, EC 2.3.1.15
   Glycerol-3-phosphate + fa1coa → CoA + 1-isotetradecanoyl-sn-glycerol 3-phosphate  (cytosol)

27. isotetradecanoyl-1-acylglycerol-3-phosphate O-acyltransferase, EC 2.3.1.51
   fa1coa + 1-isotetradecanoyl-sn-glycerol 3-phosphate → H+ + CoA + 1,2-diisotetradecanoyl-sn-glycerol 3-phosphate  (cytosol)

28. isopentadecanoyl-glycerol-3-phosphate O-acyltransferase, EC 2.3.1.15
   Glycerol-3-phosphate + fa3coa → CoA + 1-isopentadecanoyl-sn-glycerol 3-phosphate  (cytosol)

29. isopentadecanoyl-1-acylglycerol-3-phosphate O-acyltransferase, EC 2.3.1.51
   fa3coa + 1-isopentadecanoyl-sn-glycerol 3-phosphate → H+ + CoA + 1,2-diisopentadecanoyl-sn-glycerol 3-phosphate  (cytosol)

30. anteisopentadecanoyl-glycerol-3-phosphate O-acyltransferase, EC 2.3.1.15
   Glycerol-3-phosphate + fa4coa → CoA + 1-anteisopentadecanoyl-sn-glycerol 3-phosphate  (cytosol)

31. anteisopentadecanoyl-1-acylglycerol-3-phosphate O-acyltransferase, EC 2.3.1.51
   fa4coa + 1-anteisopentadecanoyl-sn-glycerol 3-phosphate → H+ + CoA + 1,2-dianteisopentadecanoyl-sn-glycerol 3-phosphate  (cytosol)

32. isohexadecanoyl-glycerol-3-phosphate O-acyltransferase, EC 2.3.1.15
   Glycerol-3-phosphate + fa6coa → CoA + 1-isohexadecanoyl-sn-glycerol 3-phosphate  (cytosol)

33. isohexadecanoyl-1-acylglycerol-3-phosphate O-acyltransferase, EC 2.3.1.51
   fa6coa + 1-isohexadecanoyl-sn-glycerol 3-phosphate → H+ + CoA + 1,2-diisohexadecanoyl-sn-glycerol 3-phosphate  (cytosol)

34. palmitoyl-1-acylglycerol-3-phosphate O-acyltransferase, EC 2.3.1.51
   Palmitoyl-CoA + 1-hexadecanoyl-sn-glycerol 3-phosphate → CoA + 1,2-dihexadecanoyl-sn-glycerol 3-phosphate  (cytosol)